# Cardiolipin Biosynthesis CL(13:0/15:0/15:0/23:0) (SMP0303878)

Organism: Mus musculus
Category: Metabolite Pathway / Metabolic

## Reactions among these elements
1. Dihydroxyacetone phosphate + NADH => Glycerol 3-phosphate + NAD; enzyme: Glycerol-3-phosphate dehydrogenase [NAD(+)], cytoplasmic (Gpd1)

## Proteins
Glycerol-3-phosphate dehydrogenase [NAD(+)], cytoplasmic (Gpd1, P13707); Glycerol-3-phosphate dehydrogenase [NAD(+)], cytoplasmic (Gpd1, Q5DTS5); 1-Acyl-sn-glycerol-3-phosphate acyltransferase epsilon (Agpat5, Q9D1E8); 1-acyl-sn-glycerol-3-phosphate acyltransferase epsilon (Agpat5, Q8CGN6); Phosphatidate cytidylyltransferase 2 (Cds2, Q99L43); Phosphatidate cytidylyltransferase 2 (Cds2, Q6NSU1); CDP-diacylglycerol--glycerol-3-phosphate 3-phosphatidyltransferase, mitochondrial (Pgs1, Q8BHF7); CDP-diacylglycerol--glycerol-3-phosphate 3-phosphatidyltransferase, mitochondrial (Pgs1, Q8R4R7); Phosphatidylglycerophosphatase and protein-tyrosine phosphatase 1 (Ptpmt1, Q66GT5); Phosphatidylglycerophosphatase and protein-tyrosine phosphatase 1 (Ptpmt1, Q9D622); Glycerol-3-phosphate acyltransferase; Cardiolipin synthase

## Genes in the diagram
Gpam, Crls1

## Metabolites
Coenzyme A; Cytidine monophosphate; Cytidine triphosphate; Dihydroxyacetone phosphate; Glycerol 3-phosphate; Hydrogen Ion; NAD; NADH; Pentadecanoyl-CoA; PG(16:0/16:0); Phosphate; Pyrophosphate; Tridecanoyl-CoA; Water

## Summary
Cardiolipin (CL) is an important component of the inner mitochondrial membrane where it constitutes about 20% of the total lipid composition. It is essential for the optimal function of numerous enzymes that are involved in mitochondrial energy metabolism (Wikipedia). Cardiolipin biosynthesis occurs mainly in the mitochondria, but there also exists an alternative synthesis route for CDP-diacylglycerol that takes place in the endoplasmic reticulum. This second route may supplement this pathway. All membrane-localized enzymes are coloured dark green in the image. First, dihydroxyacetone phosphate (or glycerone phosphate) from glycolysis is used by the cytosolic enzyme glycerol-3-phosphate dehydrogenase [NAD(+)] to synthesize sn-glycerol 3-phosphate. Second, the mitochondrial outer membrane enzyme glycerol-3-phosphate acyltransferase esterifies an acyl-group to the sn-1 position of sn-glycerol 3-phosphate to form 1-acyl-sn-glycerol 3-phosphate (lysophosphatidic acid or LPA). Third, the enzyme 1-acyl-sn-glycerol-3-phosphate acyltransferase converts LPA into phosphatidic acid (PA or 1,2-diacyl-sn-glycerol 3-phosphate) by esterifying an acyl-group to the sn-2 position of the glycerol backbone. PA is then transferred to the inner mitochondrial membrane to continue cardiolipin synthesis. Fourth, magnesium-dependent phosphatidate cytidylyltransferase catalyzes the conversion of PA into CDP-diacylglycerol. Fifth, CDP-diacylglycerol--glycerol-3-phosphate 3-phosphatidyltransferase synthesizes phosphatidylglycerophosphate (PGP). Sixth, phosphatidylglycerophosphatase and protein-tyrosine phosphatase dephosphorylates PGP to form phosphatidylglycerol (PG). Last, cardiolipin synthase catalyzes the synthesis of cardiolipin by transferring a phosphatidyl group from a second CDP-diacylglycerol to PG. It requires a divalent metal cation cofactor.

## References
PMID 3027100, PMID 3755721, PMID 3015943, PMID 1721057, PMID 16682971, PMID 16141072